Inositol phosphate metabolism in an organism or community that the file does not name
Subsystem of FNEF8-bin_29_2 (celawson87/reverseEcology), a genome-scale metabolic model of an organism or community that the file does not name. It holds 7 reactions and 7 genes.
The model file names no subsystems; reactions are grouped by the subsystem or pathway that their identifiers have in BiGG, VMH, KEGG or MetaCyc, so a group may be only a fragment of its pathway.

1. 1D myo Inositol 1 phosphate phosphohydrolase, EC 3.1.3.25
   H2O + Inositol 1-phosphate => Phosphate + L-Inositol  (cytosol)
   Genes: FNEF8-bin_29_2_CDS_3313

2. 2 Deoxy 5 keto D gluconic acid 6 phosphate Dihydroxyacetone phosphate lyase, EC 4.1.2.29
   DKHP <=> Glycerone-phosphate + 3-Oxopropanoate  (cytosol)
   Genes: FNEF8-bin_29_2_CDS_3518

3. myo inositol hexakisphosphate 4 phosphohydrolase, EC 3.1.3.26, 3.1.3.62
   H2O + Phytate <=> Phosphate + H+ + Inositol 1,2,3,5,6-pentakisphosphate  (cytosol)
   Genes: FNEF8-bin_29_2_CDS_3289

4. 1D myo Inositol 4 phosphate phosphohydrolase, EC 3.1.3.25
   H2O + Inositol 4-phosphate => Phosphate + L-Inositol  (cytosol)
   Genes: FNEF8-bin_29_2_CDS_3313

5. 2,4,6/3,5-Pentahydroxycyclohexanone hydro-lyase, EC 4.2.1.44
   2-Inosose => H2O + DKDI  (cytosol)
   Genes: FNEF8-bin_29_2_CDS_3515 or FNEF8-bin_29_2_CDS_4698

6. 3D 3 54 Trihydroxycyclohexane 1 2 dione acylhydrolase decyclizing, EC 3.7.1.-, 3.7.1.22
   H2O + DKDI => H+ + 5-Deoxy glucuronic acid  (cytosol)
   Genes: FNEF8-bin_29_2_CDS_3516

7. 5 Deoxy glucuranate isomerase, EC 5.3.1.-
   5-Deoxy glucuronic acid <=> DKH  (cytosol)
   Genes: FNEF8-bin_29_2_CDS_3517